One subsystem of Path2Models BMID000000140355, a genome-scale metabolic model of Escherichia coli (strain SMS-3-5 / SECEC): 26 reactions and 26 genes.
The model assigns no subsystems; reactions are grouped by the KEGG pathway of their KEGG reaction, so a group may be only a fragment of its pathway. Arrows are two-way because the pipeline did not curate directions.

1. 5,10-Methylenetetrahydrofolate:dUMP C-methyltransferase, EC 2.1.1.45
   (6R)-5,10-methylenetetrahydrofolate + dUMP <-> dTMP + dihydrofolate(2-)  (intracellular)
   Genes: EcSMS35_2974 or MetaCyc_GHHB_2970_MONOMER
   KEGG R02101

2. 5,6,7,8-tetrahydrofolate:NAD+ oxidoreductase, EC 1.5.1.3
   H(+) + NADH(2-) + dihydrofolate(2-) <-> (6S)-5,6,7,8-tetrahydrofolate + NAD(+)  (intracellular)
   Genes: EcSMS35_0050 or EcSMS35_1592 or EcSMS35_A0121
   KEGG R00936

3. dihydrofolate:NAD+ oxidoreductase, EC 1.5.1.3
   H(+) + NADH(2-) + folate <-> dihydrofolate(2-) + NAD(+)  (intracellular)
   Genes: EcSMS35_0050 or EcSMS35_A0121
   KEGG R02235

4. 5,6,7,8-tetrahydrofolate:NADP+ oxidoreductase, EC 1.5.1.3
   H(+) + dihydrofolate(2-) + NADPH <-> NADP(+) + (6S)-5,6,7,8-tetrahydrofolate  (intracellular)
   Genes: EcSMS35_0050 or EcSMS35_1592 or EcSMS35_A0121 or MetaCyc_GHHB_50_MONOMER or MetaCyc_GHHB_5064_MONOMER
   KEGG R00939

5. dihydrofolate:NADP+ oxidoreductase, EC 1.5.1.3
   H(+) + NADPH + folate <-> dihydrofolate(2-) + NADP(+)  (intracellular)
   Genes: EcSMS35_0050 or EcSMS35_A0121
   KEGG R02236

6. 5-methyltetrahydrofolate:NADP+ oxidoreductase, EC 1.5.1.20, 1.7.99.5
   H(+) + (6R)-5,10-methylenetetrahydrofolate + NADPH <-> 5-methyltetrahydrofolate(2-) + NADP(+)  (intracellular)
   Genes: EcSMS35_4389
   KEGG R01224

7. 5-Methyltetrahydrofolate:L-homocysteine S-methyltransferase, EC 2.1.1.13, 2.1.1.14
   L-methionine zwitterion + (6S)-5,6,7,8-tetrahydrofolate <-> homocysteine zwitterion + 5-methyltetrahydrofolate(2-)  (intracellular)
   Genes: EcSMS35_4472 or EcSMS35_4195 or MetaCyc_GHHB_4463_MONOMER
   KEGG R00946

8. 5-methyltetrahydrofolate:NAD+ oxidoreductase, EC 1.5.1.20
   H(+) + NADH(2-) + (6R)-5,10-methylenetetrahydrofolate <-> 5-methyltetrahydrofolate(2-) + NAD(+)  (intracellular)
   Genes: EcSMS35_4389 or MetaCyc_GHHB_4383_MONOMER
   KEGG R07168

9. 5-methyltetrahydrofolate:ferredoxin oxidoreductase, EC 1.5.7.1
   2 H(+) + 2 reduced ferredoxin + (6R)-5,10-methylenetetrahydrofolate <-> 2 oxidized ferredoxin + 5-methyltetrahydrofolate(2-)  (intracellular)
   Genes: EcSMS35_4389
   KEGG R01217

10. Trimethylsulfonium:tetrahydrofolate N-methyltransferase, EC 2.1.1.19
   H(+) + 5-methyltetrahydrofolate(2-) + dimethyl sulfide <-> trimethylsulfonium + (6S)-5,6,7,8-tetrahydrofolate  (intracellular)
   KEGG R02573

11. 10-Formyltetrahydrofolate:5'-phosphoribosylglycinamide formyltransferase, EC 2.1.2.2
   H(+) + N(2)-formyl-N(1)-(5-phospho-D-ribosyl)glycinamide(2-) + (6S)-5,6,7,8-tetrahydrofolate <-> 10-formyltetrahydrofolate(2-) + N(1)-(5-phospho-D-ribosyl)glycinamide(1-)  (intracellular)
   Genes: EcSMS35_1338 or EcSMS35_2648 or EcSMS35_4455 or MetaCyc_GHHB_2646_MONOMER
   KEGG R04325

12. 10-Formyltetrahydrofolate:5'-phosphoribosyl-5-amino-4-imidazolecarboxamide formyltransferase, EC 2.1.2.3
   10-formyltetrahydrofolate(2-) + 5-amino-1-(5-phospho-D-ribosyl)imidazole-4-carboxamide(2-) <-> 5-formamido-1-(5-phospho-D-ribosyl)imidazole-4-carboxamide(2-) + (6S)-5,6,7,8-tetrahydrofolate  (intracellular)
   Genes: EcSMS35_4455 or EcSMS35_1338 or EcSMS35_2648 or MetaCyc_GHHB_4448_MONOMER
   KEGG R04560

13. 5,10-Methylenetetrahydrofolate:glycine hydroxymethyltransferase, EC 2.1.2.1
   (6R)-5,10-methylenetetrahydrofolate + H2O + glycine <-> L-serine + (6S)-5,6,7,8-tetrahydrofolate  (intracellular)
   Genes: EcSMS35_2704 or EcSMS35_3037 or MetaCyc_GHHB_2702_MONOMER
   KEGG R00945

14. S-aminomethyldihydrolipoylprotein:(6S)-tetrahydrofolate aminomethyltransferase (ammonia-forming), EC 2.1.2.10
   NH4(+) + dihydrolipoylprotein + (6R)-5,10-methylenetetrahydrofolate <-> (6S)-5,6,7,8-tetrahydrofolate + S(8)-aminomethyldihydrolipoylprotein  (intracellular)
   Genes: EcSMS35_3037 or EcSMS35_2704
   KEGG R04125

15. 10-Formyltetrahydrofolate amidohydrolase, EC 3.5.1.10
   H2O + 10-formyltetrahydrofolate(2-) <-> H(+) + formate + (6S)-5,6,7,8-tetrahydrofolate  (intracellular)
   Genes: EcSMS35_1909 or MetaCyc_GHHB_1907_MONOMER
   KEGG R00944

16. Formate:tetrahydrofolate ligase (ADP-forming), EC 3.5.4.9, 6.3.4.3
   ATP + formate + (6S)-5,6,7,8-tetrahydrofolate <-> 10-formyltetrahydrofolate(2-) + ADP + phosphate  (intracellular)
   Genes: EcSMS35_1338 or EcSMS35_2648 or EcSMS35_4455
   KEGG R00943

17. 5,10-Methenyltetrahydrofolate 5-hydrolase (decyclizing), EC 3.5.4.9, 6.3.4.3
   H2O + (6R)-5,10-methenyltetrahydrofolate <-> H(+) + 10-formyltetrahydrofolate(2-)  (intracellular)
   Genes: EcSMS35_0574 or MetaCyc_GHHB_572_MONOMER
   KEGG R01655

18. 10-Formyltetrahydrofolate:L-methionyl-tRNA N-formyltransferase, EC 2.1.2.9
   (6S)-5,6,7,8-tetrahydrofolate + N-formylmethionyl-tRNA(fMet) <-> 10-formyltetrahydrofolate(2-) + Met-tRNA(Met)  (intracellular)
   Genes: EcSMS35_3583
   KEGG R03940

19. R04326, EC 2.1.2.2
   H2O + N(1)-(5-phospho-D-ribosyl)glycinamide(1-) + (6R)-5,10-methenyltetrahydrofolate <-> 2 H(+) + N(2)-formyl-N(1)-(5-phospho-D-ribosyl)glycinamide(2-) + (6S)-5,6,7,8-tetrahydrofolate  (intracellular)
   Genes: EcSMS35_1338 or EcSMS35_2648
   KEGG R04326

20. 5,6,7,8-tetrahydrofolate:NAD+ oxidoreductase, EC 1.5.1.3
   2 H(+) + 2 NADH(2-) + folate <-> (6S)-5,6,7,8-tetrahydrofolate + 2 NAD(+)  (intracellular)
   Genes: EcSMS35_0050 or EcSMS35_A0121
   KEGG R00937

21. 5,10-methylenetetrahydrofolate:NAD+ oxidoreductase, EC 1.5.1.15, 1.5.1.5
   (6R)-5,10-methylenetetrahydrofolate + NAD(+) <-> NADH(2-) + (6R)-5,10-methenyltetrahydrofolate  (intracellular)
   Genes: EcSMS35_0574 or MetaCyc_GHHB_572_MONOMER
   KEGG R01218

22. 5,10-methylenetetrahydrofolate:NADP+ oxidoreductase, EC 1.5.1.5
   (6R)-5,10-methylenetetrahydrofolate + NADP(+) <-> (6R)-5,10-methenyltetrahydrofolate + NADPH  (intracellular)
   Genes: EcSMS35_0574 or MetaCyc_GHHB_572_MONOMER
   KEGG R01220

23. 5-Formyltetrahydrofolate cyclo-ligase (ADP-forming), EC 6.3.3.2
   H(+) + ATP + 5-Formyltetrahydrofolate <-> H(+) + (6R)-5,10-methenyltetrahydrofolate + ADP + phosphate  (intracellular)
   Genes: EcSMS35_3045
   KEGG R02301

24. S-Aminomethyldihydrolipoylprotein:(6S)-tetrahydrofolate aminomethyltransferase (ammonia-forming), EC 2.1.2.10
   H2O + (6R)-5,10-methenyltetrahydrofolate <-> H(+) + 5-Formyltetrahydrofolate  (intracellular)
   Genes: EcSMS35_3037
   KEGG R02300

25. 5,6,7,8-tetrahydrofolate:NADP+ oxidoreductase, EC 1.5.1.3
   2 H(+) + 2 NADPH + folate <-> 2 NADP(+) + (6S)-5,6,7,8-tetrahydrofolate  (intracellular)
   Genes: EcSMS35_0050 or EcSMS35_A0121
   KEGG R00940

26. 5,10-Methylenetetrahydrofolate:D-alanine 2-hydroxymethyltransferase, EC 2.1.2.7
   D-alanine zwitterion + (6R)-5,10-methylenetetrahydrofolate + H2O <-> 2-methylserine zwitterion + (6S)-5,6,7,8-tetrahydrofolate  (intracellular)
   Genes: EcSMS35_2704 or EcSMS35_3037
   KEGG R01225

Genes: EcSMS35_1338, EcSMS35_2648, EcSMS35_4455, MetaCyc_GHHB_2646_MONOMER, MetaCyc_GHHB_4448_MONOMER, EcSMS35_2974, MetaCyc_GHHB_2970_MONOMER, EcSMS35_2704, EcSMS35_3037, MetaCyc_GHHB_2702_MONOMER, EcSMS35_4472, EcSMS35_4195, MetaCyc_GHHB_4463_MONOMER, EcSMS35_1909, MetaCyc_GHHB_1907_MONOMER, EcSMS35_0050, EcSMS35_1592, EcSMS35_A0121, MetaCyc_GHHB_50_MONOMER, MetaCyc_GHHB_5064_MONOMER, EcSMS35_4389, MetaCyc_GHHB_4383_MONOMER, EcSMS35_0574, MetaCyc_GHHB_572_MONOMER, EcSMS35_3045, EcSMS35_3583

Subsystem: One carbon pool by folate